# Biosynthesis of cofactors - Streptococcus sp. KHUD_012
KEGG pathway stkd01240
Organism: Streptococcus sp. KHUD_012
Projected from a reference pathway through KEGG orthologs, so not all of it need apply to this organism.
Only part of this genome's gene assignments is listed here.
Class: Pathway map

## Reactions
  L-Glutamate => L-Glutamyl-tRNA(Glu). tRNA(Glu) + L-Glutamate + ATP <=> L-Glutamyl-tRNA(Glu) + Diphosphate + AMP (R05578, EC 6.1.1.24). Catalysed by nondiscriminating glutamyl-tRNA synthetase: gltX (ABVF55_02200).
  Malonyl-[acp] methyl ester => 3-Ketoglutaryl-[acp] methyl ester. Malonyl-[acp] methyl ester + Malonyl-[acyl-carrier protein] <=> 3-Ketoglutaryl-[acp] methyl ester + CO2 + Acyl-carrier protein (R10115, EC 2.3.1.179). Catalysed by 3-oxoacyl-[acyl-carrier-protein] synthase II: fabF (ABVF55_09035).
  Glutaryl-[acp] methyl ester => 3-Ketopimeloyl-[acp] methyl ester. Glutaryl-[acp] methyl ester + Malonyl-[acyl-carrier protein] <=> 3-Ketopimeloyl-[acp] methyl ester + CO2 + Acyl-carrier protein (R10119, EC 2.3.1.179). Catalysed by 3-oxoacyl-[acyl-carrier-protein] synthase II: fabF.
  Orotate + 5-Phospho-alpha-D-ribose 1-diphosphate => Orotidine 5'-phosphate. Orotidine 5'-phosphate + Diphosphate <=> Orotate + 5-Phospho-alpha-D-ribose 1-diphosphate (R01870, EC 2.4.2.10). Catalysed by orotate phosphoribosyltransferase: pyrE (ABVF55_06560).
  Enzyme N6-(dihydrolipoyl)lysine <=> Enzyme N6-(lipoyl)lysine. Enzyme N6-(dihydrolipoyl)lysine + NAD+ <=> Enzyme N6-(lipoyl)lysine + NADH + H+ (R07618, EC 1.8.1.4). Catalysed by dihydrolipoyl dehydrogenase: lpdA (ABVF55_05940).
  L-Methionine => S-Adenosyl-L-methionine. Orthophosphate + Diphosphate + S-Adenosyl-L-methionine <=> ATP + L-Methionine + H2O (R00177, EC 2.5.1.6). Catalysed by S-adenosylmethionine synthetase: metK (ABVF55_07060).
